AGORA2 Escherichia coli IAI1: Vitamin B2 metabolism
Organism: Escherichia coli IAI1
15 reactions and 17 genes.

1. 3,4-Dihydroxy-2-butanone-4-phosphate synthase, EC 4.1.99.12
   D-ribulose 5-phosphate(2-) -> 3,4-dihydroxy-2-butanone 4-phosphate + Formate + H+  (cytosol)
   Genes: 585034.5.3122_6.peg

2. riboflavin synthase, EC 2.5.1.9
   4-(1-D-Ribitylamino)-5-aminouracil + 3,4-dihydroxy-2-butanone 4-phosphate -> 6,7-Dimethyl-8-(1-D-ribityl)lumazine + 2 H2O + phosphate  (cytosol)
   Genes: 585034.5.408_8.peg

3. riboflavin synthase, EC 2.5.1.9
   2 6,7-Dimethyl-8-(1-D-ribityl)lumazine -> 4-(1-D-Ribitylamino)-5-aminouracil + Riboflavin  (cytosol)
   Genes: 585034.5.1694_10.peg

4. Riboflavin Kinase, EC 2.7.1.26
   ATP + Riboflavin -> ADP + FMN + H+  (cytosol)
   Genes: 585034.5.23_19_17.peg

5. Acid Phosphatase (FMN), EC 3.1.3.2
   FMN + H2O -> phosphate + Riboflavin  (cytosol)
   Genes: WP_000114267.1

6. FMN Adenylyltransferase, EC 2.7.7.2
   ATP + FMN + H+ -> FAD + Diphosphate  (cytosol)
   Genes: 585034.5.23_19_17.peg

7. FMN reductase, EC 1.5.1.29
   FMN + H+ + NADH -> Reduced FMN + NAD+  (cytosol)
   Genes: WP_001028096.1 or ECIAI1_RS04990

8. diaminohydroxyphosphoribosylaminopryrimidine deaminase (25drapp), EC 3.5.4.26
   2,5-Diamino-6-(ribosylamino)-4-(3H)-pyrimidinone 5-phosphate + H2O + H+ -> 5-Amino-6-(5-phosphoribosylamino)uracil + Ammonium  (cytosol)
   Genes: 585034.5.407_2_5.peg

9. 5-amino-6-(5-phosphoribosylamino)uracil reductase, EC 1.1.1.193
   5-Amino-6-(5-phosphoribosylamino)uracil + H+ + NADPH -> 5-Amino-6-(5-phosphoribitylamino)uracil + NADP+  (cytosol)
   Genes: 585034.5.407_2_5.peg

10. pyrimidine phosphatase, EC 3.1.3.-
   5-Amino-6-(5-phosphoribitylamino)uracil + H2O -> 4-(1-D-Ribitylamino)-5-aminouracil + phosphate  (cytosol)

11. Ferroxidase, EC 1.16.3.1
   4 Fe2+ + 4 H+ + O2 -> 4 Fe3+ + 2 H2O  (cytosol)
   Genes: ECIAI1_RS04345

12. GTP cyclohydrolase II, EC 3.5.4.25
   GTP + 3 H2O -> 2,5-Diamino-6-hydroxy-4-(5-phosphoribosylamino)-pyrimidine + Formate + 2 H+ + Diphosphate  (cytosol)
   Genes: 585034.5.1283.peg

13. diaminohydroxyphosphoribosylaminopyrimidine deaminase, EC 3.5.4.26
   2,5-Diamino-6-hydroxy-4-(5-phosphoribosylamino)-pyrimidine + H2O + H+ -> 5-Amino-6-(5-phosphoribosylamino)uracil + Ammonium  (cytosol)
   Genes: (ECIAI1_RS02060 and ECIAI1_RS02060) or (ECIAI1_RS15020 or WP_001295158.1)

14. GTP diphosphokinase, EC 2.7.6.5
   ATP + GTP -> AMP + Guanosine 3-diphosphate 5-triphosphate + H+  (cytosol)
   Genes: ECIAI1_RS14460 or ECIAI1_RS19070

15. 5-Nucleotidase (dTMP), EC 3.1.3.35, 3.1.3.5, 3.1.3.89
   H2O + NMN -> phosphate + N-Ribosylnicotinamide  (cytosol)
   Genes: ECIAI1_RS02410 or ECIAI1_RS21315

Genes: WP_000114267.1, 585034.5.407_2_5.peg, 585034.5.3122_6.peg, ECIAI1_RS02060, ECIAI1_RS15020, WP_001295158.1, ECIAI1_RS04345, 585034.5.23_19_17.peg, WP_001028096.1, ECIAI1_RS04990, 585034.5.1283.peg, ECIAI1_RS14460, ECIAI1_RS19070, ECIAI1_RS02410, ECIAI1_RS21315, 585034.5.408_8.peg, 585034.5.1694_10.peg